Glycine, serine and threonine metabolism in Saccharomyces cerevisiae S288C
Subsystem of The Consensus Genome-Scale Metabolic Model of Yeast (vttresearch/Comp2GPR), a genome-scale metabolic model of Saccharomyces cerevisiae S288C. It holds 33 reactions and 14 genes.

1. aspartate kinase, EC 2.7.2.4
   ATP + L-aspartate → 4-phospho-L-aspartate + ADP  (cytoplasm)
   Genes: HOM3
   Evidence: PMID 9315655

2. aspartate-semialdehyde dehydrogenase, EC 1.2.1.11
   4-phospho-L-aspartate + H+ + NADPH → L-aspartate 4-semialdehyde + NADP(+) + phosphate  (cytoplasm)
   Evidence: PMID 2570346

3. homoserine dehydrogenase (NADH), EC 1.1.1.3
   H+ + L-aspartate 4-semialdehyde + NADH → L-homoserine + NAD  (cytoplasm)
   Evidence: PMID 8500624, 11341914

4. homoserine kinase, EC 2.7.1.39
   ATP + L-homoserine → ADP + H+ + O-phospho-L-homoserine  (cytoplasm)
   Genes: THR1
   Evidence: PMID 8973190

5. threonine synthase, EC 4.2.3.1
   H2O + O-phospho-L-homoserine → L-threonine + phosphate  (cytoplasm)
   Genes: THR4
   Evidence: PMID 8082795

6. L-threonine deaminase, EC 4.3.1.17, 4.3.1.19
   L-threonine → 2-oxobutanoate + ammonium  (cytoplasm)
   Genes: CHA1
   Evidence: PMID 1628804

7. threonine aldolase, EC 4.1.2.48
   L-threonine → acetaldehyde + L-glycine  (cytoplasm)
   Genes: GLY1
   Evidence: PMID 9151955

8. glycine hydroxymethyltransferase, EC 2.1.2.1
   L-serine + THF ⇌ 5,10-methylenetetrahydrofolate + H2O + L-glycine  (cytoplasm)
   Genes: SHM2
   Evidence: PMID 8852837
   Note: alternative MetaNetX ID MNXR124474 (PR #220)

9. homoserine dehydrogenase (NADP), EC 1.1.1.3
   H+ + L-aspartate 4-semialdehyde + NADPH → L-homoserine + NADP(+)  (cytoplasm)
   Evidence: PMID 8500624

10. L-allo-threonine dehydrogenase, EC 1.1.1.381
   L-allothreonine + NADP(+) ⇌ H+ + L-2-amino-3-oxobutanoate + NADPH  (cytoplasm)
   Evidence: PMID 12535615

11. glycine C-acetyltransferase
   coenzyme A + L-2-amino-3-oxobutanoate → acetyl-CoA + L-glycine  (cytoplasm)
   Evidence: PMID 3086094

12. L-2-amino-3-oxobutanoate decarboxylation (spontaneous)
   H+ + L-2-amino-3-oxobutanoate → aminoacetone + carbon dioxide  (cytoplasm)

13. Aminoacetone:oxygen oxidoreductase(deaminating)(flavin-containing)
   aminoacetone + H2O + oxygen → ammonium + hydrogen peroxide + methylglyoxal  (cytoplasm)
   Evidence: PMID 3086094

14. L-serine dehydrogenase, EC 1.1.1.381
   L-serine + NADP(+) → H+ + L-alpha-formylglycine + NADPH  (cytoplasm)
   Evidence: PMID 12535615

15. glycine hydroxymethyltransferase, EC 2.1.2.1
   L-serine + THF ⇌ 5,10-methylenetetrahydrofolate + H2O + L-glycine  (mitochondrion)
   Genes: SHM1 or SHM2
   Evidence: PMID 22672422, 8852837
   Note: alternative MetaNetX ID MNXR124474 (PR #220)

16. glycine cleavage system, EC 1.4.4.2, 1.8.1.4, 2.1.2.10
   L-glycine + NAD + THF → 5,10-methylenetetrahydrofolate + ammonium + carbon dioxide + NADH  (mitochondrion)

17. glycine-cleavage complex (lipoamide), EC 1.4.4.2, 1.8.1.4, 2.1.2.10
   H+ + L-glycine + lipoamide → carbon dioxide + S(8)-aminomethyldihydrolipoamide  (mitochondrion)

18. glycine-cleavage system (lipoamide), EC 1.4.4.2, 1.8.1.4, 2.1.2.10
   S(8)-aminomethyldihydrolipoamide + THF → 5,10-methylenetetrahydrofolate + ammonium + dihydrolipoamide  (mitochondrion)

19. glycine-cleavage complex (lipoamide), EC 1.2.4.2, 1.4.4.2, 1.8.1.4, 2.1.2.10, 2.3.1.61
   dihydrolipoamide + NAD → H+ + lipoamide + NADH  (mitochondrion)

20. glycine-cleavage complex (lipoylprotein), EC 1.4.4.2, 1.8.1.4, 2.1.2.10
   L-glycine + lipoylprotein → carbon dioxide + S(8)-aminomethyldihydrolipoylprotein  (mitochondrion)
   Genes: GCV2
   Note: model.S(606,395) curated (PR #222)

21. glycine-cleavage complex (lipoylprotein), EC 1.4.4.2, 1.8.1.4, 2.1.2.10
   H+ + S(8)-aminomethyldihydrolipoylprotein + THF → 5,10-methylenetetrahydrofolate + ammonium + dihydrolipoylprotein  (mitochondrion)
   Genes: GCV1
   Note: MetaNetX ID curated (PR #220) | KEGG ID curated (PR #220) | model.S(606,396) curated (PR #222)

22. glycine-cleavage complex (lipoylprotein), EC 1.4.4.2, 1.8.1.4, 2.1.2.10
   dihydrolipoylprotein + NAD → H+ + lipoylprotein + NADH  (mitochondrion)

23. L-allo-threonine aldolase, EC 4.1.2.48
   L-allothreonine → acetaldehyde + L-glycine  (cytoplasm)
   Genes: GLY1
   Evidence: PMID 9151955

24. L-threonine deaminase, EC 4.3.1.19
   L-threonine → 2-oxobutanoate + ammonium  (mitochondrion)
   Genes: ILV1 or CHA1
   Evidence: PMID 3289762

25. phosphoglycerate dehydrogenase, EC 1.1.1.399, 1.1.1.95
   3-phosphonato-D-glycerate(3-) + NAD → 3-phospho-hydroxypyruvate + H+ + NADH  (cytoplasm)
   Evidence: PMID 12525494

26. phosphoserine transaminase, EC 2.6.1.52
   3-phospho-hydroxypyruvate + L-glutamate → 2-oxoglutarate + 3-phospho-serine  (cytoplasm)
   Genes: SER1
   Evidence: PMID 8017107

27. phosphoglycerate dehydrogenase, EC 1.1.1.95
   NAD + 2-hydroxyglutarate ⇌ 2-oxoglutarate + H+ + NADH  (cytoplasm)
   Note: metabolites observed in metabolomics data (PR #156)

28. phosphoserine phosphatase (L-serine), EC 3.1.3.3
   3-phospho-serine + H2O → L-serine + phosphate  (cytoplasm)
   Genes: SER2
   Evidence: PMID 1326413

29. cystathionine beta-synthase, EC 4.2.1.22
   L-homocysteine + L-serine → H2O + L-cystathionine  (cytoplasm)
   Genes: CYS4
   Evidence: PMID 10766767

30. L-serine deaminase, EC 4.3.1.17, 4.3.1.19
   L-serine → ammonium + pyruvate  (cytoplasm)
   Genes: CHA1
   Evidence: PMID 2194168

31. acid phosphatase / phosphotransferase, EC 3.1.3.-
   H2O + O-phospho-L-threonine → L-threonine + phosphate  (cytoplasm)
   Note: added after the Biolog update (PR #149); rhea:30579;O-phospho-L-threonine_P Source

32. D-O-Phosphoserine phosphohydrolase, EC 3.1.3.3
   H2O + O-phosphonatooxy-D-serine(2-) ⇌ phosphate + D-Serine  (cytoplasm)
   Genes: SER2
   Note: added after the Biolog update (PR #149); rhea:24873;O-phosphonatooxy-D-serine(2-)_P Source

33. D-serine ammonia-lyase, EC 4.3.1.18
   D-Serine → ammonium + pyruvate  (cytoplasm)
   Genes: DSD1
   Note: added after new annotation (PR #142) | rxnDirection curated (PR #227)